# Fatty acid metabolism - Brasilonema octagenarum
KEGG pathway box01212
Organism: Brasilonema octagenarum (Prokaryotes > Bacteria > Cyanobacteriota > Brasilonema)
Derived from the reference map by orthology, which does not show that the pathway is active here.
Only part of this genome's gene assignments is listed here.
Class: Pathway map

[Fatty acid biosynthesis, elongation (module M00083, complete in this genome)]
1. Acetyl-[acyl-carrier protein] + Malonyl-[acyl-carrier protein] => Acetoacetyl-[acp]. Reaction R04355.
2. Acetoacetyl-[acp] => (3R)-3-Hydroxybutanoyl-[acyl-carrier protein]. (3R)-3-Hydroxybutanoyl-[acyl-carrier protein] + NADP+ <=> Acetoacetyl-[acp] + NADPH + H+ (R04533, EC 1.1.1.100). Catalysed by 3-oxoacyl-[acyl-carrier protein] reductase: fabG (DP113_17750).
3. (3R)-3-Hydroxybutanoyl-[acyl-carrier protein] => But-2-enoyl-[acyl-carrier protein]. (3R)-3-Hydroxybutanoyl-[acyl-carrier protein] <=> But-2-enoyl-[acyl-carrier protein] + H2O (R04428, EC 4.2.1.59). Catalysed by 3-hydroxyacyl-[acyl-carrier-protein] dehydratase: fabZ (DP113_15005).
4. But-2-enoyl-[acyl-carrier protein] => Butyryl-[acp]. Reaction R04429 or R04430.
5. Butyryl-[acp] + Malonyl-[acyl-carrier protein] => 3-Oxohexanoyl-[acp]. Reaction R04952.
6. 3-Oxohexanoyl-[acp] => (3R)-3-Hydroxyhexanoyl-[acyl-carrier protein]. (3R)-3-Hydroxyhexanoyl-[acyl-carrier protein] + NADP+ <=> 3-Oxohexanoyl-[acp] + NADPH + H+ (R04953, EC 1.1.1.100). Catalysed by 3-oxoacyl-[acyl-carrier protein] reductase: fabG.
7. (3R)-3-Hydroxyhexanoyl-[acyl-carrier protein] => trans-Hex-2-enoyl-[acp]. (3R)-3-Hydroxyhexanoyl-[acyl-carrier protein] <=> trans-Hex-2-enoyl-[acp] + H2O (R04954, EC 4.2.1.59). Catalysed by 3-hydroxyacyl-[acyl-carrier-protein] dehydratase: fabZ.
8. trans-Hex-2-enoyl-[acp] => Hexanoyl-[acp]. Reaction R04955 or R04956.
9. Hexanoyl-[acp] + Malonyl-[acyl-carrier protein] => 3-Oxooctanoyl-[acp]. Reaction R04957.
10. 3-Oxooctanoyl-[acp] => (3R)-3-Hydroxyoctanoyl-[acyl-carrier protein]. (3R)-3-Hydroxyoctanoyl-[acyl-carrier protein] + NADP+ <=> 3-Oxooctanoyl-[acp] + NADPH + H+ (R04536, EC 1.1.1.100). Catalysed by 3-oxoacyl-[acyl-carrier protein] reductase: fabG.
11. (3R)-3-Hydroxyoctanoyl-[acyl-carrier protein] => trans-Oct-2-enoyl-[acp]. (3R)-3-Hydroxyoctanoyl-[acyl-carrier protein] <=> trans-Oct-2-enoyl-[acp] + H2O (R04537, EC 4.2.1.59). Catalysed by 3-hydroxyacyl-[acyl-carrier-protein] dehydratase: fabZ.
12. trans-Oct-2-enoyl-[acp] => Octanoyl-[acp]. Reaction R04958 or R04959.
13. Octanoyl-[acp] + Malonyl-[acyl-carrier protein] => 3-Oxodecanoyl-[acp]. Reaction R04960.
14. 3-Oxodecanoyl-[acp] => (3R)-3-Hydroxydecanoyl-[acyl-carrier protein]. (3R)-3-Hydroxydecanoyl-[acyl-carrier protein] + NADP+ <=> 3-Oxodecanoyl-[acp] + NADPH (R04534, EC 1.1.1.100). Catalysed by 3-oxoacyl-[acyl-carrier protein] reductase: fabG.
15. (3R)-3-Hydroxydecanoyl-[acyl-carrier protein] => trans-Dec-2-enoyl-[acp]. (3R)-3-Hydroxydecanoyl-[acyl-carrier protein] <=> trans-Dec-2-enoyl-[acp] + H2O (R04535, EC 4.2.1.59). Catalysed by 3-hydroxyacyl-[acyl-carrier-protein] dehydratase: fabZ.
16. trans-Dec-2-enoyl-[acp] => Decanoyl-[acp]. Reaction R04961 or R04962.
17. Decanoyl-[acp] + Malonyl-[acyl-carrier protein] => 3-Oxododecanoyl-[acp]. Reaction R04963.
18. 3-Oxododecanoyl-[acp] => (3R)-3-Hydroxydodecanoyl-[acyl-carrier protein]. (3R)-3-Hydroxydodecanoyl-[acyl-carrier protein] + NADP+ <=> 3-Oxododecanoyl-[acp] + NADPH + H+ (R04964, EC 1.1.1.100). Catalysed by 3-oxoacyl-[acyl-carrier protein] reductase: fabG.
19. (3R)-3-Hydroxydodecanoyl-[acyl-carrier protein] => trans-Dodec-2-enoyl-[acp]. (3R)-3-Hydroxydodecanoyl-[acyl-carrier protein] <=> trans-Dodec-2-enoyl-[acp] + H2O (R04965, EC 4.2.1.59). Catalysed by 3-hydroxyacyl-[acyl-carrier-protein] dehydratase: fabZ.
20. trans-Dodec-2-enoyl-[acp] => Dodecanoyl-[acyl-carrier protein]. Reaction R04724 or R04725.
21. Dodecanoyl-[acyl-carrier protein] + Malonyl-[acyl-carrier protein] => 3-Oxotetradecanoyl-[acp]. Reaction R04726.
22. 3-Oxotetradecanoyl-[acp] => (3R)-3-Hydroxytetradecanoyl-[acyl-carrier protein]. (3R)-3-Hydroxytetradecanoyl-[acyl-carrier protein] + NADP+ <=> 3-Oxotetradecanoyl-[acp] + NADPH + H+ (R04566, EC 1.1.1.100). Catalysed by 3-oxoacyl-[acyl-carrier protein] reductase: fabG.
23. (3R)-3-Hydroxytetradecanoyl-[acyl-carrier protein] => trans-Tetradec-2-enoyl-[acp]. (3R)-3-Hydroxytetradecanoyl-[acyl-carrier protein] <=> trans-Tetradec-2-enoyl-[acp] + H2O (R04568, EC 4.2.1.59). Catalysed by 3-hydroxyacyl-[acyl-carrier-protein] dehydratase: fabZ.
24. trans-Tetradec-2-enoyl-[acp] => Tetradecanoyl-[acp]. Reaction R04966 or R04967.
25. Tetradecanoyl-[acp] + Malonyl-[acyl-carrier protein] => 3-Oxohexadecanoyl-[acp]. Reaction R04968.
26. 3-Oxohexadecanoyl-[acp] => (3R)-3-Hydroxypalmitoyl-[acyl-carrier protein]. (3R)-3-Hydroxypalmitoyl-[acyl-carrier protein] + NADP+ <=> 3-Oxohexadecanoyl-[acp] + NADPH + H+ (R04543, EC 1.1.1.100). Catalysed by 3-oxoacyl-[acyl-carrier protein] reductase: fabG.
27. (3R)-3-Hydroxypalmitoyl-[acyl-carrier protein] => trans-Hexadec-2-enoyl-[acp]. (3R)-3-Hydroxypalmitoyl-[acyl-carrier protein] <=> trans-Hexadec-2-enoyl-[acp] + H2O (R04544, EC 4.2.1.59). Catalysed by 3-hydroxyacyl-[acyl-carrier-protein] dehydratase: fabZ.
28. trans-Hexadec-2-enoyl-[acp] => Hexadecanoyl-[acp]. Reaction R04969 or R04970.

[Further reactions]
* Acetyl-CoA => Malonyl-CoA. ATP + Acetyl-CoA + HCO3- <=> ADP + Orthophosphate + Malonyl-CoA (R00742, EC 6.4.1.2). Catalysed by acetyl-CoA carboxylase, biotin carboxylase subunit: accC (DP113_07350); acetyl-CoA carboxylase carboxyl transferase subunit beta: DP113_15430; acetyl-CoA carboxylase biotin carboxyl carrier protein: DP113_02010.
* Malonyl-CoA => Malonyl-[acyl-carrier protein]. Malonyl-CoA + Acyl-carrier protein <=> CoA + Malonyl-[acyl-carrier protein] (R01626, EC 2.3.1.39). Catalysed by [acyl-carrier-protein] S-malonyltransferase: fabD (DP113_28265).
* 3-Oxostearoyl-[acp] => (3R)-3-Hydroxyoctadecanoyl-[acyl-carrier protein]. 3-Oxostearoyl-[acp] + NADPH + H+ <=> (3R)-3-Hydroxyoctadecanoyl-[acyl-carrier protein] + NADP+ (R07763, EC 1.1.1.100). Catalysed by 3-oxoacyl-[acyl-carrier protein] reductase: fabG.
* (3R)-3-Hydroxyoctadecanoyl-[acyl-carrier protein] => (2E)-Octadecenoyl-[acp]. (3R)-3-Hydroxyoctadecanoyl-[acyl-carrier protein] <=> (2E)-Octadecenoyl-[acp] + H2O (R07764, EC 2.3.1.-, 4.2.1.-). Catalysed by 3-hydroxyacyl-[acyl-carrier-protein] dehydratase: fabZ.

[Modules complete in this genome]
* Fatty acid biosynthesis, elongation (M00083)
